A KEGG organism pathway
Organism: Corynebacterium sp. Z-1 (Prokaryotes > Bacteria > Actinomycetota > Corynebacterium)
The steps and any description are KEGG's general ones. This genome's genes are matched to them by orthology.
Only part of this genome's gene assignments is listed here.

Reactions:
L-Tyrosine => L-Tyrosyl-tRNA(Tyr). ATP + L-Tyrosine + tRNA(Tyr) <=> AMP + Diphosphate + L-Tyrosyl-tRNA(Tyr) (R02918, EC 6.1.1.1). Catalysed by tyrosyl-tRNA synthetase: tyrS (RIU96_08060).
L-Alanine => L-Alanyl-tRNA. ATP + L-Alanine + tRNA(Ala) <=> AMP + Diphosphate + L-Alanyl-tRNA (R03038, EC 6.1.1.7). Catalysed by alanyl-tRNA synthetase: alaS (RIU96_08855).
L-Arginine => L-Arginyl-tRNA(Arg). ATP + L-Arginine + tRNA(Arg) <=> AMP + Diphosphate + L-Arginyl-tRNA(Arg) (R03646, EC 6.1.1.19). Catalysed by arginyl-tRNA synthetase: argS (RIU96_07135).
L-Asparaginyl-tRNA(Asn) => L-Aspartyl-tRNA(Asn). L-Asparaginyl-tRNA(Asn) + L-Glutamate + Orthophosphate + ADP <=> L-Aspartyl-tRNA(Asn) + L-Glutamine + ATP + H2O (R04212, EC 6.3.5.6). Catalysed by aspartyl-tRNA(Asn)/glutamyl-tRNA(Gln) amidotransferase subunit A: gatA (RIU96_07365); aspartyl-tRNA(Asn)/glutamyl-tRNA(Gln) amidotransferase subunit B: gatB (RIU96_07390); aspartyl-tRNA(Asn)/glutamyl-tRNA(Gln) amidotransferase subunit C: gatC (RIU96_07360).
L-Cysteine => L-Cysteinyl-tRNA(Cys). ATP + L-Cysteine + tRNA(Cys) <=> AMP + Diphosphate + L-Cysteinyl-tRNA(Cys) (R03650, EC 6.1.1.16). Catalysed by cysteinyl-tRNA synthetase: cysS (RIU96_00315).
Glutaminyl-tRNA => L-Glutamyl-tRNA(Gln). Glutaminyl-tRNA + L-Glutamate + Orthophosphate + ADP <=> L-Glutamyl-tRNA(Gln) + L-Glutamine + ATP + H2O (R03905, EC 6.3.5.7). Catalysed by aspartyl-tRNA(Asn)/glutamyl-tRNA(Gln) amidotransferase subunit A: gatA; aspartyl-tRNA(Asn)/glutamyl-tRNA(Gln) amidotransferase subunit B: gatB; aspartyl-tRNA(Asn)/glutamyl-tRNA(Gln) amidotransferase subunit C: gatC.
L-Histidine => L-Histidyl-tRNA(His). ATP + L-Histidine + tRNA(His) <=> AMP + Diphosphate + L-Histidyl-tRNA(His) (R03655, EC 6.1.1.21). Catalysed by histidyl-tRNA synthetase: hisS (RIU96_08900).
L-Isoleucine => L-Isoleucyl-tRNA(Ile). ATP + L-Isoleucine + tRNA(Ile) <=> AMP + Diphosphate + L-Isoleucyl-tRNA(Ile) (R03656, EC 6.1.1.5). Catalysed by isoleucyl-tRNA synthetase: ileS (RIU96_10125).
L-Leucine => L-Leucyl-tRNA. ATP + L-Leucine + tRNA(Leu) <=> AMP + Diphosphate + L-Leucyl-tRNA (R03657, EC 6.1.1.4). Catalysed by leucyl-tRNA synthetase: leuS (RIU96_01845).
L-Lysine => L-Lysyl-tRNA. ATP + L-Lysine + tRNA(Lys) <=> AMP + Diphosphate + L-Lysyl-tRNA (R03658, EC 6.1.1.6). Catalysed by lysyl-tRNA synthetase, class II: lysS (RIU96_00405).
L-Methionine => L-Methionyl-tRNA. ATP + L-Methionine + tRNA(Met) <=> AMP + Diphosphate + L-Methionyl-tRNA (R03659, EC 6.1.1.10). Catalysed by methionyl-tRNA synthetase: metG (RIU96_06005).
L-Methionyl-tRNA + 10-Formyltetrahydrofolate <=> Tetrahydrofolate + N-Formylmethionyl-tRNA (R03940, EC 2.1.2.9). Catalysed by methionyl-tRNA formyltransferase: fmt (RIU96_08695).
L-Phenylalanine => L-Phenylalanyl-tRNA(Phe). ATP + L-Phenylalanine + tRNA(Phe) <=> AMP + Diphosphate + L-Phenylalanyl-tRNA(Phe) (R03660, EC 6.1.1.20). Catalysed by phenylalanyl-tRNA synthetase alpha chain: pheS (RIU96_08005); phenylalanyl-tRNA synthetase beta chain: pheT (RIU96_08010).
L-Serine => L-Seryl-tRNA(Ser). ATP + L-Serine + tRNA(Ser) <=> AMP + Diphosphate + L-Seryl-tRNA(Ser) (R03662, EC 6.1.1.11). Catalysed by seryl-tRNA synthetase: serS (RIU96_01330).
L-Tryptophan => L-Tryptophanyl-tRNA(Trp). ATP + L-Tryptophan + tRNA(Trp) <=> AMP + Diphosphate + L-Tryptophanyl-tRNA(Trp) (R03664, EC 6.1.1.2). Catalysed by tryptophanyl-tRNA synthetase: trpS (RIU96_04710).
L-Aspartate => L-Aspartyl-tRNA(Asp). tRNA(Asp) + L-Aspartate + ATP <=> L-Aspartyl-tRNA(Asp) + Diphosphate + AMP (R05577, EC 6.1.1.12). Catalysed by aspartyl-tRNA synthetase: aspS (RIU96_08870).
L-Glutamate => L-Glutamyl-tRNA(Glu). tRNA(Glu) + L-Glutamate + ATP <=> L-Glutamyl-tRNA(Glu) + Diphosphate + AMP (R05578, EC 6.1.1.17). Catalysed by glutamyl-tRNA synthetase: gluQRS (RIU96_03055), gltX (RIU96_07510).
L-Serine => L-Seryl-tRNA(Sec). ATP + L-Serine + tRNA(Sec) <=> AMP + Diphosphate + L-Seryl-tRNA(Sec) (R08218, EC 6.1.1.11). Catalysed by seryl-tRNA synthetase: serS.

Other genes on the map:
RIU96_00040: tRNA-Asp [K14221]
RIU96_00045: tRNA-Glu [K14224]

This pathway is Aminoacyl-tRNA biosynthesis - Corynebacterium sp. Z-1.
KEGG pathway core00970
Class: Genetic Information Processing > Translation
